Organism: Pseudomonas aeruginosa
Category: Metabolite Pathway / Metabolic
Propagated by homology from SMP0001389

Steps
1. Dihydroxyacetone phosphate + Hydrogen Ion + NADPH => NADP + Glycerol 3-phosphate; catalyst: glycerol-3-phosphate dehydrogenase (aerobic); EC 1.1.1.94
2. CDP-DG(19:0cycw7/18:1(9Z)) + Glycerol 3-phosphate => Cytidine monophosphate + Hydrogen Ion + PGP(19:0cycw7/18:1(9Z)); EC 2.7.8.5
3. Water + PGP(19:0cycw7/18:1(9Z)) => PG(19:0cycw7/18:1(9Z)) + Phosphate; catalyst: phosphatidylglycerophosphatase
4. PG(19:0cycw7/16:0) + PG(19:0cycw7/18:1(9Z)) => Glycerol + CL(19:0cycw7/16:0/19:0cycw7/18:1(9Z)); catalyst: cardiolipin synthase (clsA); EC 2.7.8.-
5. acyl-[acp] + Glycerol 3-phosphate => a holo-[acyl-carrier protein] + LPA(19:0cycw7/0:0); catalyst: Glycerol-3-phosphate acyltransferase (plsB); EC 2.3.1.15
6. LPA(19:0cycw7/0:0) + Palmityl-CoA => Coenzyme A + PA(19:0cycw7/16:0)
7. PA(19:0cycw7/16:0) + Cytidine triphosphate + Hydrogen Ion => CDP-DG(19:0cycw7/16:0) + Pyrophosphate
8. CDP-DG(19:0cycw7/16:0) + L-Serine => Cytidine monophosphate + Hydrogen Ion + PS(19:0cycw7/16:0)
9. Hydrogen Ion + PS(19:0cycw7/16:0) => PE(19:0cycw7/16:0) + Carbon dioxide; catalyst: Phosphatidylserine decarboxylase proenzyme (psd)
10. PE(19:0cycw7/16:0) + PG(19:0cycw7/18:1(9Z)) => Ethanolamine + CL(19:0cycw7/16:0/19:0cycw7/18:1(9Z))
11. LPA(19:0cycw7/0:0) + acyl-[acp] => PA(19:0cycw7/16:0) + a holo-[acyl-carrier protein]; EC 2.3.1.51
12. 11,12-Methyleneoctadecanoyl-CoA + Glycerol 3-phosphate => Coenzyme A + LPA(19:0cycw7/0:0); catalyst: Glycerol-3-phosphate acyltransferase (plsB)

Linked pathways
Glycolysis and Pyruvate Dehydrogenase (SMP0000807) via Dihydroxyacetone phosphate

Proteins
Cardiolipin synthase A (clsA, B7V5T6); acyl-[acp]; Phosphatidylserine decarboxylase proenzyme (psd, A6VD70); Glycerol-3-phosphate acyltransferase (plsB, B7V2U0)

Metabolites
11,12-Methyleneoctadecanoyl-CoA; CDP-DG(19:0cycw7/16:0); CDP-DG(19:0cycw7/18:1(9Z)); CL(19:0cycw7/16:0/19:0cycw7/18:1(9Z)); Carbon dioxide; Coenzyme A; Cytidine monophosphate; Cytidine triphosphate; Dihydroxyacetone phosphate; Ethanolamine; Glycerol; Glycerol 3-phosphate; Hydrogen Ion; L-Serine; LPA(19:0cycw7/0:0); NADP; NADPH; PA(19:0cycw7/16:0); PE(19:0cycw7/16:0); PG(19:0cycw7/16:0); PG(19:0cycw7/18:1(9Z)); PGP(19:0cycw7/18:1(9Z)); PS(19:0cycw7/16:0); Palmityl-CoA; Phosphate; Pyrophosphate; Water; a holo-[acyl-carrier protein]

Summary
Phospholipids are membrane components in P. aeruginosa. All phospholipids contain sn-glycerol-3-phosphate esterified with fatty acids at the sn-1 and sn-2 positions. The reaction starts from a glycerone phosphate (dihydroxyacetone phosphate) produced in glycolysis. The glycerone phosphate is transformed into an sn-glycerol 3-phosphate (glycerol 3 phosphate) by NADPH-driven glycerol-3-phosphate dehydrogenase. sn-Glycerol 3-phosphate is transformed to a 1-acyl-sn-glycerol 3-phosphate (lysophosphatidic acid). This can be achieved by an sn-glycerol-3-phosphate acyltransferase that interacts either with a long-chain acyl-CoA or with an acyl-[acp]. The 1-acyl-sn-glycerol 3-phosphate is transformed into a 1,2-diacyl-sn-glycerol 3-phosphate (phosphatidic acid) through a 1-acylglycerol-3-phosphate O-acyltransferase. This compound is then converted into a CPD-diacylglycerol through a CTP phosphatidate cytididyltransferase. CPD-diacylglycerol can be transformed either into an L-1-phosphatidylserine or an L-1-phosphatidylglycerol-phosphate through a phosphatidylserine synthase or a phosphatidylglycerophosphate synthase, respectively. The L-1-phosphatidylserine transforms into L-1-phosphatidylethanolamine through a phosphatidylserine decarboxylase. On the other hand, L-1-phosphatidylglycerol-phosphate gets transformed into an L-1-phosphatidyl-glycerol through a phosphatidylglycerophosphatase. These 2 products combine to produce a cardiolipin and an ethanolamine. The L-1 phosphatidyl-glycerol can also interact with cardiolipin synthase resulting in a glycerol and a cardiolipin.

References
PMID 17038190, PMID 28767643, PMID 8654980, PMID 10984043, PMID 19047519

Pathway: Phospholipid Biosynthesis CL(19:0cycw7/16:0/19:0cycw7/18:1(9Z)) (SMP0121700, PW123008)